Amino sugar and nucleotide sugar metabolism in Salmonella paratyphi B (strain ATCC BAA-1250 / SPB7)
Subsystem of Path2Models BMID000000142156, a genome-scale metabolic model of Salmonella paratyphi B (strain ATCC BAA-1250 / SPB7). It holds 51 reactions and 82 genes.
The model assigns no subsystems; reactions are grouped by the KEGG pathway of their KEGG reaction, so a group may be only a fragment of its pathway. Arrows are two-way because the pipeline did not curate directions.

- H(+) + GDP-4-dehydro-6-deoxy-alpha-D-mannose(2-) + NADPH <-> GDP-beta-L-fucose(2-) + NADP(+) in the intracellular. GDP-L-fucose:NADP+ 4-oxidoreductase (3,5-epimerizing) (EC 1.1.1.271), encoded by SPAB_00922.
- H(+) + UDP-N-acetyl-3-O-(1-carboxylatovinyl)-alpha-D-glucosamine + NADPH <-> NADP(+) + UDP-N-acetyl-alpha-D-muramate in the intracellular. UDP-N-acetylmuramate:NADP+ oxidoreductase (EC 1.1.1.158), encoded by SPAB_05124 or MetaCyc_GH9O_5114_MONOMER.
- H(+) + CDP-4-dehydro-3,6-dideoxy-D-glucose(2-) + NADPH <-> CDP-alpha-D-abequose + NADP(+) in the intracellular. CDP-abequose:NADP+ 4-oxidoreductase (EC 1.1.1.341, 4.2.1.-), encoded by SPAB_00941.
- H(+) + CDP-4-dehydro-6-deoxy-D-glucose(2-) + NADPH <-> CDP-4-dehydro-3,6-dideoxy-D-glucose(2-) + H2O + NADP(+) in the intracellular. CDP-4-dehydro-3,6-dideoxy-D-glucose:NADP+ 3-oxydoreductase (EC 1.17.1.1), encoded by SPAB_00937 or SPAB_00940.
- H(+) + NADH(2-) + CDP-4-dehydro-6-deoxy-D-glucose(2-) <-> CDP-4-dehydro-3,6-dideoxy-D-glucose(2-) + H2O + NAD(+) in the intracellular. CDP-4-dehydro-3,6-dideoxy-D-glucose:NAD+ 3-oxydoreductase (EC 1.17.1.1), encoded by SPAB_00937 or SPAB_00940.
- H2O + UDP-D-glucose(2-) + 2 NAD(+) <-> 3 H(+) + 2 NADH(2-) + UDP-alpha-D-glucuronate(3-) in the intracellular. UDP-glucose:NAD+ 6-oxidoreductase (EC 1.1.1.22), encoded by SPAB_00953.
- H2O + 2 NAD(+) + UDP-N-acetyl-alpha-D-mannosamine <-> 3 H(+) + 2 NADH(2-) + UDP-N-acetyl-alpha-D-mannosaminouronate in the intracellular. UDP-N-acetyl-D-mannosamine:NAD+ 1-oxidoreductase (EC 1.1.1.336), encoded by SPAB_04866.
- H(+) + NADH(2-) + UDP-N-acetyl-3-O-(1-carboxylatovinyl)-alpha-D-glucosamine <-> UDP-N-acetyl-alpha-D-muramate + NAD(+) in the intracellular. UDP-N-acetylmuramate:NADP+ oxidoreductase (EC 1.1.1.158), encoded by SPAB_05124.
- NAD(+) + UDP-alpha-D-glucuronate(3-) <-> NADH(2-) + CO(2) + UDP-beta-L-threo-pentopyranos-4-ulose(2-) in the intracellular. R07658 (EC 1.1.1.305), encoded by SPAB_00682 or MetaCyc_GH9O_680_MONOMER.
- UDP-4-amino-4-deoxy-beta-L-arabinose + 2-oxoglutarate <-> UDP-beta-L-threo-pentopyranos-4-ulose(2-) + L-glutamate in the intracellular. R07659 (EC 2.6.1.87), encoded by SPAB_00684 or MetaCyc_GH9O_682_MONOMER.
- L-glutamine zwitterion + beta-D-fructofuranose 6-phosphate(2-) <-> 2-ammonio-2-deoxy-D-glucopyranose 6-phosphate(1-) + L-glutamate in the intracellular. L-glutamine:D-fructose-6-phosphate isomerase (deaminating) (EC 2.6.1.16), encoded by SPAB_04802 or SPAB_02297 or SPAB_02859 or MetaCyc_GH9O_4792_MONOMER.
- H2O + 2-ammonio-2-deoxy-D-glucopyranose 6-phosphate(1-) <-> NH4(+) + beta-D-fructofuranose 6-phosphate(2-) in the intracellular. D-glucosamine-6-phosphate aminohydrolase (ketol isomerizing) (EC 3.5.99.6), encoded by SPAB_02859 or SPAB_02297 or SPAB_04802 or MetaCyc_GH9O_2855_MONOMER.
- beta-D-fructofuranose 6-phosphate(2-) <-> alpha-D-glucose 6-phosphate(2-) in the intracellular. alpha-D-Glucose 6-phosphate ketol-isomerase (EC 5.3.1.9), encoded by SPAB_05200 or MetaCyc_GH9O_5189_MONOMER.
- 2 H(+) + alpha-D-glucose 6-phosphate(2-) + Protein histidine <-> D-glucopyranose + Protein N(pi)-phospho-L-histidine in the intracellular. Protein-N(pai)-phosphohistidine:sugar N(pai)-phosphotransferase (EC 2.7.1.69), encoded by SPAB_00521 or SPAB_02319.
- 2 H(+) + D-mannopyranose 6-phosphate(2-) + Protein histidine <-> D-mannopyranose + Protein N(pi)-phospho-L-histidine in the intracellular. Protein-N(pai)-phosphohistidine:sugar N(pai)-phosphotransferase (EC 2.7.1.69), encoded by SPAB_01382 or SPAB_01383 or SPAB_01384 or SPAB_04685 or SPAB_04686 or SPAB_04687 or SPAB_04688 or SPAB_05707 or SPAB_05708 or SPAB_05709 or SPAB_05710.
- 2 H(+) + N-acetyl-beta-muramate 6-phosphate + Protein histidine <-> N-acetylmuramate + Protein N(pi)-phospho-L-histidine in the intracellular. Protein-N(pai)-phosphohistidine:sugar N(pai)-phosphotransferase (EC 2.7.1.69), encoded by SPAB_00521.
- 2 H(+) + N-acetyl-D-glucosamine 6-phosphate + Protein histidine <-> N-acetyl-D-glucosamine + Protein N(pi)-phospho-L-histidine in the intracellular. Protein-N(pai)-phosphohistidine:sugar N(pai)-phosphotransferase (EC 2.7.1.69), encoded by SPAB_02857.
- H(+) + N-acetyl-D-glucosamine 6-phosphate + ADP <-> N-acetyl-D-glucosamine + ATP in the intracellular. D-Mannitol:NAD+ 2-oxidoreductase (EC 2.7.1.59), encoded by SPAB_02298.
- N,N'-diacetylchitobiose + H2O <-> 2 N-acetyl-D-glucosamine in the intracellular. chitobiose N-acetylglucosaminohydrolase (EC 3.2.1.52), encoded by SPAB_02313 or MetaCyc_GH9O_2310_MONOMER.
- H(+) + D-mannopyranose 6-phosphate(2-) + ADP <-> D-mannopyranose + ATP in the intracellular. ATP:D-mannose 6-phosphotransferase (EC 2.7.1.1, 2.7.1.7), encoded by SPAB_01382 or SPAB_01383 or SPAB_01384 or SPAB_04685 or SPAB_04686 or SPAB_04687 or SPAB_04688 or SPAB_05707 or SPAB_05708 or SPAB_05709 or SPAB_05710.
- alpha-D-glucose 6-phosphate(2-) <-> alpha-D-glucose 1-phosphate(2-) in the intracellular. alpha-D-Glucose 1-phosphate 1,6-phosphomutase (EC 5.4.2.10, 5.4.2.2, 5.4.2.5, 5.4.2.6, 5.4.2.8), encoded by SPAB_02840 or MetaCyc_GH9O_2836_MONOMER.
- H(+) + diphosphate(3-) + UDP-D-glucose(2-) <-> H(+) + UTP (3-) + alpha-D-glucose 1-phosphate(2-) in the intracellular. UTP:alpha-D-glucose-1-phosphate uridylyltransferase (EC 2.7.7.9), encoded by SPAB_00932 or SPAB_01489 or MetaCyc_GH9O_930_MONOMER or MetaCyc_GH9O_1487_MONOMER.
- alpha-D-galactose 1-phosphate(2-) + UDP-D-glucose(2-) <-> alpha-D-glucose 1-phosphate(2-) + UDP-alpha-D-galactose in the intracellular. UDP-glucose:alpha-D-galactose-1-phosphate uridylyltransferase (EC 2.7.7.12), encoded by SPAB_02746 or MetaCyc_GH9O_2743_MONOMER.
- H(+) + diphosphate(3-) + CDP-D-glucose(2-) <-> H(+) + CTP(3-) + alpha-D-glucose 1-phosphate(2-) in the intracellular. CTP:alpha-D-glucose-1-phosphate cytidylyltransferase (EC 2.7.7.33), encoded by SPAB_00938.
- H(+) + ATP + alpha-D-glucose 1-phosphate(2-) <-> diphosphate(3-) + ADP-D-glucose in the intracellular. ATP:alpha-D-glucose-1-phosphate adenylyltransferase (EC 2.7.7.27), encoded by SPAB_04391 or MetaCyc_GH9O_4380_MONOMER.
- H(+) + GTP + alpha-D-mannose 1-phosphate(2-) <-> diphosphate(3-) + GDP-alpha-D-mannose in the intracellular. GTP:alpha-D-mannose-1-phosphate guanylyltransferase (EC 2.7.7.13), encoded by SPAB_00925 or SPAB_00947 or MetaCyc_GH9O_923_MONOMER.
- H2O + GDP-4-dehydro-6-deoxy-alpha-D-mannose(2-) <-> GDP-alpha-D-mannose in the intracellular. GDP-mannose 4,6-hydro-lyase (GDP-4-dehydro-6-deoxy-D-mannose-forming) (EC 4.2.1.47), encoded by SPAB_00921.
- H(+) + GDP-alpha-D-mannose + phosphate <-> H(+) + GDP(2-) + alpha-D-mannose 1-phosphate(2-) in the intracellular. GDP:D-mannose-1-phosphate guanylyltransferase (EC 2.7.7.22), encoded by SPAB_00925 or SPAB_00947.
- alpha-D-mannose 1-phosphate(2-) <-> D-mannopyranose 6-phosphate(2-) in the intracellular. D-mannose 6-phosphate 1,6-phosphomutase (EC 5.4.2.8), encoded by SPAB_00926 or SPAB_00948 or MetaCyc_GH9O_924_MONOMER.
- beta-D-fructofuranose 6-phosphate(2-) <-> D-mannopyranose 6-phosphate(2-) in the intracellular. D-mannose-6-phosphate aldose-ketose-isomerase (EC 5.3.1.8), encoded by SPAB_01852 or MetaCyc_GH9O_1849_MONOMER.
- H(+) + diphosphate(3-) + UDP-N-acetyl-alpha-D-glucosamine(2-) <-> H(+) + UTP (3-) + N-acetyl-alpha-D-glucosamine 1-phosphate(2-) in the intracellular. UTP:N-acetyl-alpha-D-glucosamine-1-phosphate uridylyltransferase (EC 2.7.7.23), encoded by SPAB_04803 or MetaCyc_GH9O_4793_MONOMER.
- H(+) + CoA + N-acetyl-alpha-D-glucosamine 1-phosphate(2-) <-> acetyl-CoA(4-) + alpha-D-glucosamine 1-phosphate(1-) in the intracellular. Acetyl-CoA:D-glucosamine-1-phosphate N-acetyltransferase (EC 2.3.1.157), encoded by SPAB_04803 or MetaCyc_GH9O_4793_MONOMER.
- H(+) + CoA + N-acetyl-D-glucosamine 6-phosphate <-> acetyl-CoA(4-) + 2-ammonio-2-deoxy-D-glucopyranose 6-phosphate(1-) in the intracellular. acetyl-CoA:D-glucosamine-6-phosphate N-acetyltransferase (EC 2.3.1.4), encoded by SPAB_02860.
- H2O + N-acetyl-D-glucosamine 6-phosphate <-> acetate + 2-ammonio-2-deoxy-D-glucopyranose 6-phosphate(1-) in the intracellular. N-Acetyl-D-glucosamine-6-phosphate amidohydrolase (EC 3.5.1.25), encoded by SPAB_02860 or MetaCyc_GH9O_2856_MONOMER.
- alpha-D-glucosamine 1-phosphate(1-) <-> 2-ammonio-2-deoxy-D-glucopyranose 6-phosphate(1-) in the intracellular. D-Glucosamine 1-phosphate 1,6-phosphomutase (EC 5.4.2.10, 5.4.2.2), encoded by SPAB_04108 or MetaCyc_GH9O_4098_MONOMER.
- H(+) + diphosphate(3-) + UDP-alpha-D-galactose <-> H(+) + UTP (3-) + alpha-D-galactose 1-phosphate(2-) in the intracellular. UTP:alpha-D-galactose-1-phosphate uridylyltransferase (EC 2.7.7.10), encoded by SPAB_02746 or MetaCyc_GH9O_2743_MONOMER.
- H(+) + alpha-D-galactose 1-phosphate(2-) + ADP <-> ATP + D-galactopyranose in the intracellular. ATP:D-galactose 1-phosphotransferase (EC 2.7.1.6), encoded by SPAB_02747.
- UDP-D-glucose(2-) <-> UDP-alpha-D-galactose in the intracellular. UDP-glucose 4-epimerase (EC 5.1.3.2), encoded by SPAB_02745 or MetaCyc_GH9O_2742_MONOMER.
- H(+) + alpha-D-glucose 6-phosphate(2-) + ADP <-> ATP + alpha-D-glucose in the intracellular. ATP:alpha-D-glucose 6-phosphotransferase (EC 2.7.1.1, 2.7.1.2), encoded by SPAB_00557.
- an oligophosphate + alpha-D-glucose <-> an oligophosphate + alpha-D-glucose 6-phosphate(2-) in the intracellular. Polyphosphate:D-glucose 6-phosphotransferase (EC 2.7.1.63), encoded by SPAB_00557.
- H(+) + ADP + beta-D-fructofuranose 6-phosphate(2-) <-> beta-D-fructofuranose + ATP in the intracellular. ATP:D-fructose 6-phosphotransferase (EC 2.7.1.1, 2.7.1.4), encoded by SPAB_03197 or SPAB_05039.
- H2O + UDP-N-acetyl-alpha-D-glucosamine(2-) <-> H(+) + UDP + N-acetyl-alpha-D-mannosamine in the intracellular. UDP-N-acetyl-D-glucosamine 2-epimerase (EC 3.2.1.-, 3.2.1.183, 5.1.3.14), encoded by SPAB_04865.
- H(+) + N-acetyl-D-mannosamine-6-phosphate + ADP <-> ATP + N-acetyl-alpha-D-mannosamine in the intracellular. ATP:N-acyl-D-mannosamine 6-phosphotransferase (EC 2.7.1.59, 2.7.1.60), encoded by SPAB_04160.
- pyruvate + N-acetyl-alpha-D-mannosamine <-> N-acetylneuraminate in the intracellular. D-Mannitol:NAD+ 2-oxidoreductase (EC 4.1.3.3), encoded by SPAB_04163.
- H(+) + UDP-4-deoxy-4-formamido-beta-L-arabinose + (6S)-5,6,7,8-tetrahydrofolate <-> UDP-4-amino-4-deoxy-beta-L-arabinose + 10-formyltetrahydrofolate(2-) in the intracellular. R07660 (EC 2.1.2.13), encoded by SPAB_00682 or MetaCyc_GH9O_680_MONOMER.
- UDP-4-deoxy-4-formamido-beta-L-arabinose + ditrans,octacis-undecaprenyl phosphate <-> 4-deoxy-4-formamido-alpha-L-arabinopyranosyl di-trans,octa-cis-undecaprenyl phosphate + UDP in the intracellular. UDP-4-deoxy-4-formamido-L-arabinose:undecaprenyl-phosphate 4-deoxy-4-formamido-L-arabinosyltransferase (EC 2.4.2.-, 2.7.8.30, 2.7.8.-), encoded by SPAB_00683.
- UDP-N-acetyl-alpha-D-glucosamine(2-) <-> UDP-N-acetyl-alpha-D-mannosamine in the intracellular. UDP-N-acetyl-D-glucosamine 2-epimerase (EC 5.1.3.14), encoded by SPAB_04865 or MetaCyc_GH9O_4855_MONOMER.
- UDP-N-acetyl-alpha-D-glucosamine(2-) + phosphoenolpyruvate <-> UDP-N-acetyl-3-O-(1-carboxylatovinyl)-alpha-D-glucosamine + phosphate in the intracellular. Phosphoenolpyruvate:UDP-N-acetyl-D-glucosamine 1-carboxyvinyl-transferase (EC 2.5.1.7), encoded by SPAB_04124 or MetaCyc_GH9O_4114_MONOMER.
- N-acetyl-D-glucosamine 6-phosphate <-> N-acetyl-D-mannosamine-6-phosphate in the intracellular. N-Acetyl-D-glucosamine 6-phosphate 2-epimerase (EC 5.1.3.9), encoded by SPAB_02411 or SPAB_04161 or MetaCyc_GH9O_2408_MONOMER or MetaCyc_GH9O_4151_MONOMER.
- (R)-lactate + N-acetyl-D-glucosamine 6-phosphate <-> N-acetyl-beta-muramate 6-phosphate + H2O in the intracellular. N-acetylmuramate 6-phosphate hydro-lyase (N-acetyl-D-glucosamine 6-phosphate forming) (EC 4.2.1.126), encoded by SPAB_00355 or MetaCyc_GH9O_353_MONOMER.
- CDP-4-dehydro-6-deoxy-D-glucose(2-) + H2O <-> CDP-D-glucose(2-) in the intracellular. CDPglucose 4,6-hydro-lyase (EC 4.2.1.45), encoded by SPAB_00939.